One subsystem of bin38.mdl (vicru93/Community-scale-metabolic-modelling-in-AD), a genome-scale metabolic model of an organism or community that the file does not name: 19 reactions and 16 genes.
The model file names no subsystems; reactions are grouped by the subsystem or pathway that their identifiers have in BiGG, VMH, KEGG or MetaCyc, so a group may be only a fragment of its pathway.

1. ATP:cob(I)yrinic acid-a,c-diamide Cobeta-adenosyltransferase, EC 2.5.1.17
   ATP + H+ + Cob(I)yrinate diamide → Triphosphate + Adenosyl cobyrinate diamide  (cytosol)
   Genes: bin38.fa_assembly.RAST.CDS.696 and bin38.fa_assembly.RAST.CDS.696_mRNA
   Rhea 11531; KEGG R05220; MetaNetX MNXR134526, MNXR109401

2. [c0], EC 2.5.1.17
   2 ATP + Reduced-Flavoproteins + 2 Cbi(II) ⇌ 3 H+ + 2 Triphosphate + 2 Adenosyl cobinamide + Oxidized-Flavoproteins  (cytosol)
   Genes: bin38.fa_assembly.RAST.CDS.696 and bin38.fa_assembly.RAST.CDS.696_mRNA
   Rhea 14726; MetaNetX MNXR96465

3. ATP:cob(I)alamin Co-beta-adenosyltransferase, EC 2.5.1.17
   ATP + Cbl ⇌ Calomide + Triphosphate  (cytosol)
   Genes: bin38.fa_assembly.RAST.CDS.696 and bin38.fa_assembly.RAST.CDS.696_mRNA
   Rhea 28674; KEGG R01492; MetaNetX MNXR126347, MNXR141889

4. Adenosylcobalamin 5'-phosphate synthase, EC 2.7.8.26
   alpha-Ribazole + Adenosylcobinamide-GDP ⇌ H+ + GMP + Calomide  (cytosol)
   Genes: bin38.fa_assembly.RAST.CDS.1607_mRNA and bin38.fa_assembly.RAST.CDS.1607
   Rhea 16052; KEGG R05223; MetaNetX MNXR125857

5. Adenosyl cobinamide kinase, EC 2.7.1.156
   ATP + Adenosyl cobinamide → Adenosyl cobinamide phosphate + ADP + H+  (cytosol)
   Rhea 15770, 15772; KEGG R05221; MetaNetX MNXR95465

6. Adenosyl cobinamide phosphate guanyltransferase, EC 2.7.7.62
   GTP + Adenosyl cobinamide phosphate → PPi + H+ + Adenosylcobinamide-GDP  (cytosol)
   Rhea 22715; KEGG R05222; MetaNetX MNXR95216

7. 5-aminolevulinate hydro-lyase (adding 5-aminolevulinate and cyclizing; porphobilinogen-forming), EC 4.2.1.24
   2 5-Aminolevulinate → 2 H2O + H+ + Porphobilinogen  (cytosol)
   Genes: bin38.fa_assembly.RAST.CDS.654_mRNA and bin38.fa_assembly.RAST.CDS.654
   Rhea 24067; KEGG R00036; MetaNetX MNXR103095

8. porphobilinogen:(4-[2-carboxyethyl]-3-[carboxymethyl]pyrrol-2-yl)methyltransferase (hydrolysing), EC 2.5.1.61, 4.3.1.8
   H2O + 4 Porphobilinogen → 4 NH3 + Hydroxymethylbilane  (cytosol)
   Genes: bin38.fa_assembly.RAST.CDS.656_mRNA and bin38.fa_assembly.RAST.CDS.656
   Rhea 13186, 13188; KEGG R00084; MetaNetX MNXR100658

9. Hydroxymethylbilane hydro-lyase(cyclizing), EC 4.2.1.75
   Hydroxymethylbilane ⇌ H2O + UroporphyrinogenIII  (cytosol)
   Genes: bin38.fa_assembly.RAST.CDS.655
   Rhea 18968; KEGG R03165; MetaNetX MNXR105139

10. Uroporphyrinogen-III carboxy-lyase, EC 4.1.1.37
   4 H+ + UroporphyrinogenIII → 4 CO2 + CoproporphyrinogenIII  (cytosol)
   Rhea 19866, 19868; KEGG R03197; MetaNetX MNXR105140

11. coproporphyrinogen-III:S-adenosyl-L-methionine oxidoreductase(decarboxylating), EC 1.3.98.3, 1.3.99.22
   CoproporphyrinogenIII + 2 S-Adenosyl-L-methionine → 2 CO2 + 2 L-Methionine + ProtoporphyrinogenIX + 2 5'-Deoxyadenosine  (cytosol)
   Rhea 15426, 15428; KEGG R06895; MetaNetX MNXR96881

12. cob(I)alamin:NAD+ oxidoreductase, EC 1.16.1.4
   NAD + H+ + 2 Cbl ⇌ NADH + 2 Vitamin B12r  (cytosol)
   Genes: bin38.fa_assembly.RAST.CDS.212
   Rhea 17484; KEGG R00099; MetaNetX MNXR106387, MNXR134195

13. ATP:cobinamide Cobeta-adenosyltransferase, EC 2.5.1.17
   ATP + H+ + Cobinamide → Triphosphate + Adenosyl cobinamide  (cytosol)
   Genes: bin38.fa_assembly.RAST.CDS.696 and bin38.fa_assembly.RAST.CDS.696_mRNA
   Rhea 14728; KEGG R07268; MetaNetX MNXR134792, MNXR110951

14. Fe(II):oxygen oxidoreductase, EC 1.16.3.1
   O2 + 4 H+ + 4 Fe2+ → 2 H2O + 4 fe3  (cytosol)
   Genes: bin38.fa_assembly.RAST.CDS.1590 and bin38.fa_assembly.RAST.CDS.1590_mRNA
   Rhea 11149, 11151; KEGG R00078; MetaNetX MNXR99561

15. Nicotinate-nucleotide:dimethylbenzimidazole phospho-D-ribosyltransferase, EC 2.4.2.21
   Nicotinate ribonucleotide + Dimethylbenzimidazole ⇌ H+ + Niacin + alpha-Ribazole 5'-phosphate  (cytosol)
   Genes: bin38.fa_assembly.RAST.CDS.2203 and bin38.fa_assembly.RAST.CDS.2203_mRNA
   Rhea 11197, 11199; KEGG R04148; MetaNetX MNXR139254, MNXR101979

16. alpha-ribazole 5-phosphate phosphatase, EC 3.1.3.73
   H2O + alpha-Ribazole 5'-phosphate → Phosphate + alpha-Ribazole  (cytosol)
   Genes: bin38.fa_assembly.RAST.CDS.1609_mRNA and bin38.fa_assembly.RAST.CDS.1609
   Rhea 24459, 30370; KEGG R04594; MetaNetX MNXR104116

17. S-Adenosyl-L-methionine:uroporphyrin-III C-methyltransferase, EC 1.3.1.76
   NAD + Precorrin 2 → Sirohydrochlorin + NADH + 2 H+  (cytosol)
   Rhea 15616; KEGG R03947; MetaNetX MNXR104373

18. S-Adenosyl-L-methionine:uroporphyrin-III C-methyltransferase, EC 4.99.1.4
   Sirohydrochlorin + Fe2+ → 2 H+ + Siroheme  (cytosol)
   Rhea 24363, 24361; KEGG R02864; MetaNetX MNXR104375

19. protoheme ferro-lyase (protoporphyrin-forming), EC 4.99.1.1
   Protoporphyrin + Fe2+ → Heme + 2 H+  (cytosol)
   Rhea 22586, 22587; KEGG R00310; MetaNetX MNXR138966, MNXR99471

Subsystem: Porphyrin and chlorophyll metabolism